Cardiolipin Biosynthesis CL(i-14:0/15:0/18:2(9Z,11Z)/24:0) (SMP0312172, PW317830)

Organism: Mus musculus
Category: Metabolite Pathway / Metabolic
Propagated by homology from PW234780

Summary:
Cardiolipin (CL) is an important component of the inner mitochondrial membrane where it constitutes about 20% of the total lipid composition. It is essential for the optimal function of numerous enzymes that are involved in mitochondrial energy metabolism (Wikipedia). Cardiolipin biosynthesis occurs mainly in the mitochondria, but there also exists an alternative synthesis route for CDP-diacylglycerol that takes place in the endoplasmic reticulum. This second route may supplement this pathway. All membrane-localized enzymes are coloured dark green in the image. First, dihydroxyacetone phosphate (or glycerone phosphate) from glycolysis is used by the cytosolic enzyme glycerol-3-phosphate dehydrogenase [NAD(+)] to synthesize sn-glycerol 3-phosphate. Second, the mitochondrial outer membrane enzyme glycerol-3-phosphate acyltransferase esterifies an acyl-group to the sn-1 position of sn-glycerol 3-phosphate to form 1-acyl-sn-glycerol 3-phosphate (lysophosphatidic acid or LPA). Third, the enzyme 1-acyl-sn-glycerol-3-phosphate acyltransferase converts LPA into phosphatidic acid (PA or 1,2-diacyl-sn-glycerol 3-phosphate) by esterifying an acyl-group to the sn-2 position of the glycerol backbone. PA is then transferred to the inner mitochondrial membrane to continue cardiolipin synthesis. Fourth, magnesium-dependent phosphatidate cytidylyltransferase catalyzes the conversion of PA into CDP-diacylglycerol. Fifth, CDP-diacylglycerol--glycerol-3-phosphate 3-phosphatidyltransferase synthesizes phosphatidylglycerophosphate (PGP). Sixth, phosphatidylglycerophosphatase and protein-tyrosine phosphatase dephosphorylates PGP to form phosphatidylglycerol (PG). Last, cardiolipin synthase catalyzes the synthesis of cardiolipin by transferring a phosphatidyl group from a second CDP-diacylglycerol to PG. It requires a divalent metal cation cofactor.

Proteins:
Glycerol-3-phosphate dehydrogenase [NAD(+)], cytoplasmic (Gpd1, P13707); Glycerol-3-phosphate dehydrogenase [NAD(+)], cytoplasmic (Gpd1, Q5DTS5); 1-Acyl-sn-glycerol-3-phosphate acyltransferase epsilon (Agpat5, Q9D1E8); 1-acyl-sn-glycerol-3-phosphate acyltransferase epsilon (Agpat5, Q8CGN6); Phosphatidate cytidylyltransferase 2 (Cds2, Q99L43); Phosphatidate cytidylyltransferase 2 (Cds2, Q6NSU1); CDP-diacylglycerol--glycerol-3-phosphate 3-phosphatidyltransferase, mitochondrial (Pgs1, Q8BHF7); CDP-diacylglycerol--glycerol-3-phosphate 3-phosphatidyltransferase, mitochondrial (Pgs1, Q8R4R7); Phosphatidylglycerophosphatase and protein-tyrosine phosphatase 1 (Ptpmt1, Q66GT5); Phosphatidylglycerophosphatase and protein-tyrosine phosphatase 1 (Ptpmt1, Q9D622); Glycerol-3-phosphate acyltransferase; Cardiolipin synthase

Genes in the diagram:
Gpam, Crls1

Metabolites:
Coenzyme A; Cytidine monophosphate; Cytidine triphosphate; Dihydroxyacetone phosphate; Glycerol 3-phosphate; Hydrogen Ion; Isotetradecanoyl-CoA; LysoPA(i-14:0/0:0); NAD; NADH; Pentadecanoyl-CoA; PG(16:0/16:0); Phosphate; Pyrophosphate; Water

Reactions among these elements:
1. Dihydroxyacetone phosphate + NADH => Glycerol 3-phosphate + NAD; enzyme: Glycerol-3-phosphate dehydrogenase [NAD(+)], cytoplasmic (Gpd1)
2. Isotetradecanoyl-CoA + Glycerol 3-phosphate => Coenzyme A + LysoPA(i-14:0/0:0); enzyme: Glycerol-3-phosphate acyltransferase

References:
PMID 3027100, PMID 3755721, PMID 3015943, PMID 1721057, PMID 16682971, PMID 16141072